Cardiolipin Biosynthesis CL(i-15:0/i-17:0/i-19:0/i-20:0) (PW478208)

Organism: Homo sapiens
Category: Metabolic

Summary
Cardiolipin (CL) is an important component of the inner mitochondrial membrane where it constitutes about 20% of the total lipid composition. It is essential for the optimal function of numerous enzymes that are involved in mitochondrial energy metabolism (Wikipedia). Cardiolipin biosynthesis occurs mainly in the mitochondria, but there also exists an alternative synthesis route for CDP-diacylglycerol that takes place in the endoplasmic reticulum. This second route may supplement this pathway. All membrane-localized enzymes are coloured dark green in the image. First, dihydroxyacetone phosphate (or glycerone phosphate) from glycolysis is used by the cytosolic enzyme glycerol-3-phosphate dehydrogenase [NAD(+)] to synthesize sn-glycerol 3-phosphate. Second, the mitochondrial outer membrane enzyme glycerol-3-phosphate acyltransferase esterifies an acyl-group to the sn-1 position of sn-glycerol 3-phosphate to form 1-acyl-sn-glycerol 3-phosphate (lysophosphatidic acid or LPA). Third, the enzyme 1-acyl-sn-glycerol-3-phosphate acyltransferase converts LPA into phosphatidic acid (PA or 1,2-diacyl-sn-glycerol 3-phosphate) by esterifying an acyl-group to the sn-2 position of the glycerol backbone. PA is then transferred to the inner mitochondrial membrane to continue cardiolipin synthesis. Fourth, magnesium-dependent phosphatidate cytidylyltransferase catalyzes the conversion of PA into CDP-diacylglycerol. Fifth, CDP-diacylglycerol--glycerol-3-phosphate 3-phosphatidyltransferase synthesizes phosphatidylglycerophosphate (PGP). Sixth, phosphatidylglycerophosphatase and protein-tyrosine phosphatase dephosphorylates PGP to form phosphatidylglycerol (PG). Last, cardiolipin synthase catalyzes the synthesis of cardiolipin by transferring a phosphatidyl group from a second CDP-diacylglycerol to PG. It requires a divalent metal cation cofactor.

Proteins
Glycerol-3-phosphate dehydrogenase [NAD(+)], cytoplasmic (GPD1, P21695); 1-Acyl-sn-glycerol-3-phosphate acyltransferase epsilon (AGPAT5, Q9NUQ2); Phosphatidate cytidylyltransferase 2 (CDS2, O95674); CDP-diacylglycerol--glycerol-3-phosphate 3-phosphatidyltransferase, mitochondrial (PGS1, Q32NB8); Phosphatidylglycerophosphatase and protein-tyrosine phosphatase 1 (PTPMT1, Q8WUK0); Cardiolipin synthase (CRLS1, Q9UJA2); Glycerol-3-phosphate acyltransferase

Genes in the diagram
GPAM

Metabolites
CDP-DG(i-15:0/i-17:0); CDP-DG(i-19:0/i-20:0); Coenzyme A; Cytidine monophosphate; Cytidine triphosphate; Dihydroxyacetone phosphate; Glycerol 3-phosphate; Hydrogen Ion; Isoheptadecanoyl-CoA; Isopentadecanoyl-CoA; LysoPA(i-15:0/0:0); NAD; NADH; PA(i-15:0/i-17:0); PG(16:0/16:0); Phosphate; Pyrophosphate; Water

Reactions among these elements
1. Dihydroxyacetone phosphate + NADH => Glycerol 3-phosphate + NAD; catalysed by Glycerol-3-phosphate dehydrogenase [NAD(+)], cytoplasmic (GPD1)
2. Isopentadecanoyl-CoA + Glycerol 3-phosphate => Coenzyme A + LysoPA(i-15:0/0:0); catalysed by Glycerol-3-phosphate acyltransferase

References
PMID 16678169, PMID 21173190, PMID 22409430, PMID 18238778